Sulfur metabolism in Homo sapiens
Subsystem of blankName (saracardoso/Metabolic_Models), a genome-scale metabolic model of Homo sapiens. It holds 8 reactions and 7 genes.

1. MAR03861, EC 2.6.1.1
   3-sulfinoalanine + AKG + H+ → 3-sulfinylpyruvic acid + glutamate  (cytosol)
   Genes: GOT1

2. MAR03851
   3-sulfinylpyruvic acid + H2O → H+ + pyruvate + sulfite  (cytosol)

3. MAR03866
   3-sulfinylpyruvic acid + H2O → H+ + pyruvate + sulfite  (mitochondria)

4. MAR03915, EC 2.1.1.8
   SAM + THF → 5-methyl-THF + SAH  (cytosol)
   Genes: HNMT

5. MAR04084, EC 3.1.3.7
   H2O + PAP → AMP + Pi  (cytosol)
   Genes: BPNT2 or BPNT1
   Evidence: PMID 10224133

6. MAR04187, EC 3.1.3.7
   H2O + PAPS → adenylyl sulfate + Pi  (cytosol)
   Genes: BPNT2 or BPNT1
   Evidence: PMID 10224133 Closed in the default model.

7. MAR04701, EC 1.5.8.4
   dimethylglycine + H+ + SAH → SAM + sarcosine  (cytosol)
   Genes: SARDH or DMGDH Closed in the default model.

8. MAR04840, EC 1.1.1.50
   H2O + H2S2O3 → 2 H+ + H2S + sulfate  (cytosol)
   Genes: AKR1C4